Lactobacillus salivarius cp400 (Tjmoutinho/Lactobacillus): Peptidoglycan biosynthesis
Organism: Ligilactobacillus salivarius cp400
7 reactions and 4 genes.
The model file names no subsystems; reactions are grouped by the subsystem or pathway that their identifiers have in BiGG, VMH, KEGG or MetaCyc, so a group may be only a fragment of its pathway.

1. UDP-N-acetylmuramoyl-L-alanyl-D-glutamate:L-lysine gamma-ligase (ADP-forming), EC 6.3.2.7
   ATP + L-Lysine + UDP-N-acetylmuramoyl-L-alanyl-D-glutamate <-> ADP + Phosphate + H+ + UDP-N-acetylmuramoyl-L-alanyl-D-glutamyl-L-lysine  (cytosol)
   Genes: 1273133_._3_._peg_._367

2. Undecaprenyl-diphosphate phosphohydrolase, EC 3.6.1.27
   H2O + Bactoprenyl diphosphate -> Phosphate + 2 H+ + Undecaprenylphosphate  (cytosol)

3. UDPMurAc(oyl-L-Ala-D-gamma-Glu-L-Lys-D-Ala-D-Ala):undecaprenyl-phosphate phospho-N-acetylmuramoyl-pentapeptide-transferase, EC 2.7.8.13
   Undecaprenylphosphate + UDPMurAc(oyl-L-Ala-D-gamma-Glu-L-Lys-D-Ala-D-Ala) <-> UMP + MurAc(oyl-L-Ala-D-gamma-Glu-L-Lys-D-Ala-D-Ala)-diphospho- undecaprenol  (cytosol)
   Genes: 1273133_._3_._peg_._681

4. UDP-N-acetylmuramoyl-L-alanyl-gamma-D-glutamyl-meso-2,6-diaminopimeloyl-D-alanyl-D-alanine:undecaprenyl-phosphate phospho-N-acetylmuramoyl-pentapeptide-transferase, EC 2.7.8.13
   Undecaprenylphosphate + UDP-N-acetylmuramoyl-L-alanyl-D-glutamyl-6-carboxy-L-lysyl-D-alanyl- D-alanine <-> UMP + Undecaprenyl-diphospho-N-acetylmuramoyl-L-alanyl-D-glutamyl-meso-2-6-diaminopimeloyl-D-alanyl-D-alanine  (cytosol)
   Genes: 1273133_._3_._peg_._681

5. UDP-N-acetyl-D-glucosamine:undecaprenyl-diphospho-N-acetylmuramoyl-L-alanyl-gamma-D-glutamyl-meso-2,6-diaminopimeloyl-D-alanyl-D-alanine 4-beta-N-acetylglucosaminlytransferase, EC 2.4.1.227
   UDP-N-acetylglucosamine + Undecaprenyl-diphospho-N-acetylmuramoyl-L-alanyl-D-glutamyl-meso-2-6-diaminopimeloyl-D-alanyl-D-alanine <-> UDP + Undecaprenyl-diphospho-N-acetylmuramoyl--N-acetylglucosamine-L-ala-D-glu-meso-2-6-diaminopimeloyl-D-ala-D-ala  (cytosol)
   Genes: 1273133_._3_._peg_._679

6. UDP-N-acetyl-D-glucosamine:N-acetyl-alpha-D-muramyl(oyl-L-Ala-gamma-D-Glu-L-Lys-D-Ala-D-Ala)-diphosphoundecaprenol 4-beta-N-acetylglucosaminlytransferase, EC 2.4.1.227
   UDP-N-acetylglucosamine + MurAc(oyl-L-Ala-D-gamma-Glu-L-Lys-D-Ala-D-Ala)-diphospho- undecaprenol <-> UDP + Undecaprenyl-diphospho-N-acetylmuramoyl-(N-acetylglucosamine)-L-alanyl-gamma-D-glutamyl-L-lysyl-D-alanyl-D-alanine  (cytosol)
   Genes: 1273133_._3_._peg_._679

7. Undecaprenyl-diphospho-N-acetylmuramoyl-(N-acetylglucosamine)-L-alanyl-gamma-D-glutamyl-L-lysyl-D-alanyl-D-alanine:ammonia ligase (ADP-forming), EC 6.3.5.-
   ATP + NH3 + Undecaprenyl-diphospho-N-acetylmuramoyl-(N-acetylglucosamine)-L-alanyl-gamma-D-glutamyl-L-lysyl-D-alanyl-D-alanine -> ADP + Phosphate + H+ + Undecaprenyl-diphospho-N-acetylmuramoyl-(N-acetylglucosamine)-L-alanyl-D-isoglutaminyl-L-lysyl-D-alanyl-D-alanine  (cytosol)
   Genes: 1273133_._3_._peg_._376